Inorganic Ion Transport and Metabolism in an organism or community that the file does not name
Subsystem of F3M07 (sirno/niche_expansion_data), a genome-scale metabolic model of an organism or community that the file does not name. It holds 43 reactions and 38 genes.
The model file names no subsystems; reactions are grouped by the subsystem or pathway that their identifiers have in BiGG, VMH, KEGG or MetaCyc, so a group may be only a fragment of its pathway.

reaction | equation | compartment | EC | gene rule | PMID
ASR: Arsenate reductase | Arsenate + 2 Reduced glutathione => Arsenite + Oxidized glutathione + H2O | cytosol | 1.20.4.1 | SEED_fig_6666666_304739_peg_680 | -
CAt6pp: Calcium / sodium antiporter (1:1) | Calcium [cytosol] + Sodium [periplasm] <=> Sodium [cytosol] + Calcium [periplasm] | several | - | SEED_fig_6666666_304739_peg_895 | -
CLt3_2pp: Chloride transport out via proton antiport (2:1) (periplasm) | H+ [cytosol] + 2 Chloride [periplasm] => 2 Chloride [cytosol] + H+ [periplasm] | several | - | SEED_fig_6666666_304739_peg_261 | -
CPGNR3: Coprogen(Fe(III)) reductase | 2 Coprogen + Reduced riboflavin => 2 Coprogen unloaded (no Fe(III)) + 2 Fe2+ + 2 H+ + Riboflavin | cytosol | - | - | -
CPGNUtpp: Coprogen unloaded secretion | Coprogen unloaded (no Fe(III)) [cytosol] + H+ [periplasm] => H+ [cytosol] + Coprogen unloaded (no Fe(III)) [periplasm] | several | - | - | -
CPGNUtex: Coprogen unloaded secretion (extracellular) | Coprogen unloaded (no Fe(III)) [periplasm] + H+ [periplasm] => H+ [cytosol] + Coprogen unloaded (no Fe(III)) [extracellular space] | several | - | - | -
FE2t3pp: Iron (Fe+2) transport out via proton antiport (periplasm) | Fe2+ [cytosol] + H+ [periplasm] => H+ [cytosol] + Fe2+ [periplasm] | several | - | SEED_fig_6666666_304739_peg_716 | -
FE2abcpp: Iron (II) transport via ABC system (periplasm) | ATP [cytosol] + H2O [cytosol] + Fe2+ [periplasm] => ADP [cytosol] + Fe2+ [cytosol] + H+ [cytosol] + Phosphate [cytosol] | several | - | SEED_fig_6666666_304739_peg_389 | -
CU2abcpp: Copper (Cu+2) ABC transporter (periplasm) | ATP [cytosol] + Cu2+ [cytosol] + H2O [cytosol] => ADP [cytosol] + H+ [cytosol] + Phosphate [cytosol] + Cu2+ [periplasm] | several | 3.6.3.4 | - | -
FDMO2: FMNH2-dependent monooxygenase (methanesulfonate) | Reduced FMN + Methanesulfonate + O2 => Formaldehyde + FMN + H+ + H2O + Sulfite | cytosol | 1.14.14.5 | - | -
FDMO4: FMNH2-dependent monooxygenase (butanesulfonate) | Butanesulfonate + Reduced FMN + O2 => Butanal + FMN + H+ + H2O + Sulfite | cytosol | 1.14.14.5 | - | -
FE3abcpp: Iron (III) transport via ABC system (periplasm to cytoplasm) | ATP [cytosol] + H2O [cytosol] + Fe3+ [periplasm] => ADP [cytosol] + Fe3+ [cytosol] + H+ [cytosol] + Phosphate [cytosol] | several | 3.6.3.30 | (SEED_fig_6666666_304739_peg_1569 and SEED_fig_6666666_304739_peg_1570) or (SEED_fig_6666666_304739_peg_1568 and SEED_fig_6666666_304739_peg_1569 and SEED_fig_6666666_304739_peg_1570) | -
FE3DCITabcpp: Iron transport from ferric-dicitrate via ABC system (periplasm) | ATP [cytosol] + H2O [cytosol] + Fe(III)dicitrate [periplasm] => ADP [cytosol] + 2 Citrate [cytosol] + Fe3+ [cytosol] + H+ [cytosol] + Phosphate [cytosol] | several | - | SEED_fig_6666666_304739_peg_1433 or SEED_fig_6666666_304739_peg_2619 | -
FEENTERabcpp: Fe-enterobactin transport via ABC system (periplasm) | ATP [cytosol] + H2O [cytosol] + Fe-enterobactin [periplasm] => ADP [cytosol] + Fe-enterobactin [cytosol] + H+ [cytosol] + Phosphate [cytosol] | several | 3.6.3.34 | SEED_fig_6666666_304739_peg_1433 | -
FEENTERR3: Fe-enterobactin reduction (Fe(III)-unloading) | 2 Fe-enterobactin + Reduced riboflavin => 2 Enterochelin + 2 Fe2+ + 2 H+ + Riboflavin | cytosol | - | - | -
FEENTERtex: Enterochelin transport (secretion periplasm) | Enterochelin [periplasm] + H+ [periplasm] => H+ [cytosol] + Enterochelin [extracellular space] | several | - | SEED_fig_6666666_304739_peg_316 | -
HG2t3pp: Mercury (Hg+2) transport out via proton antiport (periplasm) | Hg2+ [cytosol] + H+ [periplasm] => H+ [cytosol] + Hg2+ [periplasm] | several | - | SEED_fig_6666666_304739_peg_716 | -
MG2uabcpp: Magnesium (Mg+2) ABC transporter (ubtake, periplasm) | ATP [cytosol] + H2O [cytosol] + Magnesium [periplasm] => ADP [cytosol] + H+ [cytosol] + Magnesium [cytosol] + Phosphate [cytosol] | several | 3.6.3.2 | SEED_fig_6666666_304739_peg_752 | -
MOBDabcpp: Molybdate transport via ABC system (periplasm) | ATP [cytosol] + H2O [cytosol] + Molybdate [periplasm] => ADP [cytosol] + H+ [cytosol] + Molybdate [cytosol] + Phosphate [cytosol] | several | 3.6.3.29 | SEED_fig_6666666_304739_peg_1381 or SEED_fig_6666666_304739_peg_894 or SEED_fig_6666666_304739_peg_927 | -
NAt3_1p5pp: Sodium proton antiporter (H:NA is 1.5) (periplasm) | 2 Sodium [cytosol] + 3 H+ [periplasm] => 3 H+ [cytosol] + 2 Sodium [periplasm] | several | - | SEED_fig_6666666_304739_peg_77 | -
NAt3_2pp: Sodium proton antiporter (H:NA is 2) (periplasm) | Sodium [cytosol] + 2 H+ [periplasm] => 2 H+ [cytosol] + Sodium [periplasm] | several | - | SEED_fig_6666666_304739_peg_1646 or SEED_fig_6666666_304739_peg_3124 or SEED_fig_6666666_304739_peg_3144 | -
NAt3pp: Sodium transport out via proton antiport (cytoplasm to periplasm) | Sodium [cytosol] + H+ [periplasm] => H+ [cytosol] + Sodium [periplasm] | several | - | SEED_fig_6666666_304739_peg_521 | -
NH4tpp: Ammonia reversible transport (periplasm) | Ammonium [periplasm] <=> Ammonium [cytosol] | several | - | none (spontaneous) | -
NOtpp: NO transport (diffusion) | Nitric oxide [periplasm] <=> Nitric oxide [cytosol] | several | - | none (spontaneous) | -
O2tpp: O2 transport via diffusion (periplasm) | O2 [periplasm] <=> O2 [cytosol] | several | - | none (spontaneous) | -
PIuabcpp: Phosphate transport via ABC system (uptake, periplasm) | ATP [cytosol] + H2O [cytosol] + Phosphate [periplasm] => ADP [cytosol] + H+ [cytosol] + 2 Phosphate [cytosol] | several | 3.6.3.27 | SEED_fig_6666666_304739_peg_1608 and SEED_fig_6666666_304739_peg_1609 and SEED_fig_6666666_304739_peg_1610 and SEED_fig_6666666_304739_peg_1612 | -
SALCHS4FEabcpp: Salmochelin S4 Fe III transport via ABC system periplasm | ATP [cytosol] + H2O [cytosol] + Salmochelin-S4-Fe-III [periplasm] => ADP [cytosol] + H+ [cytosol] + Phosphate [cytosol] + Salmochelin-S4-Fe-III [cytosol] | several | - | SEED_fig_6666666_304739_peg_1433 or (SEED_fig_6666666_304739_peg_3162 and SEED_fig_6666666_304739_peg_3164 and SEED_fig_6666666_304739_peg_3166) | -
SALCHS4FER3: Salmochelin S4 Fe III reduction Fe III unloading | Reduced riboflavin + 2 Salmochelin-S4-Fe-III => 2 Fe2+ + 2 H+ + Riboflavin + 2 Salmochelin-S4 | cytosol | - | - | -
SALCHS4tex: Salmochelin S4 transport secretion periplasm | H+ [periplasm] + Salmochelin-S4 [periplasm] => H+ [cytosol] + Salmochelin-S4 [extracellular space] | several | - | - | -
SULabcpp: Sulfate transport via ABC system (periplasm) | ATP [cytosol] + H2O [cytosol] + Sulfate [periplasm] => ADP [cytosol] + H+ [cytosol] + Phosphate [cytosol] + Sulfate [cytosol] | several | 3.6.3.25 | SEED_fig_6666666_304739_peg_1381 or SEED_fig_6666666_304739_peg_894 or SEED_fig_6666666_304739_peg_927 | -
TSULabcpp: Thiosulfate transport via ABC system (periplasm) | ATP [cytosol] + H2O [cytosol] + Thiosulfate [periplasm] => ADP [cytosol] + H+ [cytosol] + Phosphate [cytosol] + Thiosulfate [cytosol] | several | 3.6.3.25 | SEED_fig_6666666_304739_peg_894 or SEED_fig_6666666_304739_peg_927 | -
CD2t3pp: Cadmium (Cd+2) transport out via proton antiport (periplasm) | Cadmium [cytosol] + H+ [periplasm] => H+ [cytosol] + Cadmium [periplasm] | several | - | SEED_fig_6666666_304739_peg_19 or SEED_fig_6666666_304739_peg_716 | -
CD2tpp: Cadmium (+2) transport in via permease (no H+) | Cadmium [periplasm] => Cadmium [cytosol] | several | - | - | -
Cobalt2abcppI: Cobalt II transport via ABC system periplasm I | ATP [cytosol] + H2O [cytosol] + Co2+ [periplasm] => ADP [cytosol] + Co2+ [cytosol] + H+ [cytosol] + Phosphate [cytosol] | several | - | SEED_fig_6666666_304739_peg_2314 | -
COBALT2t3pp: Cobalt (Co+2) transport out via proton antiport (periplasm) | Co2+ [cytosol] + H+ [periplasm] => H+ [cytosol] + Co2+ [periplasm] | several | - | SEED_fig_6666666_304739_peg_19 or SEED_fig_6666666_304739_peg_716 | -
Kt2pp: Potassium transport in via proton symport (periplasm) | H+ [periplasm] + Potassium [periplasm] => H+ [cytosol] + Potassium [cytosol] | several | - | SEED_fig_6666666_304739_peg_1952 or SEED_fig_6666666_304739_peg_2087 or SEED_fig_6666666_304739_peg_3416 or (SEED_fig_6666666_304739_peg_2087 and SEED_fig_6666666_304739_peg_3414) or (SEED_fig_6666666_304739_peg_2087 and SEED_fig_6666666_304739_peg_3416) or (SEED_fig_6666666_304739_peg_3414 and SEED_fig_6666666_304739_peg_3416) or (SEED_fig_6666666_304739_peg_2087 and SEED_fig_6666666_304739_peg_3414 and SEED_fig_6666666_304739_peg_3416) | -
Kt3pp: Potassium transport out via proton antiport (periplasm) | Potassium [cytosol] + H+ [periplasm] => H+ [cytosol] + Potassium [periplasm] | several | - | SEED_fig_6666666_304739_peg_1699 or SEED_fig_6666666_304739_peg_3217 | -
MN2t3pp: Manganese (Mn+2) transport out via proton antiport (periplasm) | Mn2+ [cytosol] + H+ [periplasm] => H+ [cytosol] + Mn2+ [periplasm] | several | - | SEED_fig_6666666_304739_peg_19 or SEED_fig_6666666_304739_peg_716 | -
MNabc_1: Manganese Mn2 transport via ABC system periplasm | ATP [cytosol] + H2O [cytosol] + Mn2+ [periplasm] => ADP [cytosol] + H+ [cytosol] + Mn2+ [cytosol] + Phosphate [cytosol] | several | 3.6.3.35 | SEED_fig_6666666_304739_peg_2619 | -
NI2t3pp: Nickle (Ni+2) transport out via proton antiport (periplasm) | Nickel [cytosol] + H+ [periplasm] => H+ [cytosol] + Nickel [periplasm] | several | - | SEED_fig_6666666_304739_peg_19 or SEED_fig_6666666_304739_peg_716 | -
NI2uabcpp: Nickel transport via ABC system (uptake, periplasm) | ATP [cytosol] + H2O [cytosol] + Nickel [periplasm] => ADP [cytosol] + H+ [cytosol] + Nickel [cytosol] + Phosphate [cytosol] | several | 3.6.3.24 | SEED_fig_6666666_304739_peg_2314 | -
ZN2t3pp: Zinc (Zn+2) transport out via proton antiport (periplasm) | Zinc [cytosol] + H+ [periplasm] => H+ [cytosol] + Zinc [periplasm] | several | - | SEED_fig_6666666_304739_peg_19 or SEED_fig_6666666_304739_peg_716 | -
ZNabcpp: Zinc (Zn+2) transport via ABC system (periplasm) | ATP [cytosol] + H2O [cytosol] + Zinc [periplasm] => ADP [cytosol] + H+ [cytosol] + Phosphate [cytosol] + Zinc [cytosol] | several | 3.6.3.5 | SEED_fig_6666666_304739_peg_2350 or SEED_fig_6666666_304739_peg_2619 or SEED_fig_6666666_304739_peg_3036 or SEED_fig_6666666_304739_peg_3177 | -